De Novo Triacylglycerol Biosynthesis TG(19:0/a-25:0/13:0) (SMP0105290, PW106331)

Organism: Rattus norvegicus
Category: Metabolic

Description
A triglyceride (TG, triacylglycerol, TAG, or triacylglyceride) is an ester derived from glycerol and three fatty acids. Triglycerides are the main constituents of body fat in humans and other animals, as well as vegetable fat. They are also present in the blood to enable the bidirectional transference of adipose fat and blood glucose from the liver, and are a major component of human skin oils (Wikipedia). De novo biosynthesis of triglycerides is also known as the phosphatidic acid pathway, and it is mainly associated with the liver and adipose tissue. All membrane-localized enzymes are coloured dark green in the image. First, dihydroxyacetone phosphate (or glycerone phosphate) from glycolysis is used by the cytosolic enzyme glycerol-3-phosphate dehydrogenase [NAD(+)] to synthesize sn-glycerol 3-phosphate. Second, the mitochondrial outer membrane enzyme glycerol-3-phosphate acyltransferase esterifies an acyl-group to the sn-1 position of sn-glycerol 3-phosphate to form 1-acyl-sn-glycerol 3-phosphate (lysophosphatidic acid or LPA). The next three steps are localized to the endoplasmic reticulum membrane. The enzyme 1-acyl-sn-glycerol-3-phosphate acyltransferase converts LPA into phosphatidic acid (1,2-diacyl-sn-glycerol 3-phosphate) by esterifying an acyl-group to the sn-2 position of the glycerol backbone. Next, magnesium-dependent phosphatidate phosphatase catalyzes the conversion of phosphatidic acid into diacylglycerol. Last, the enzyme diacylglycerol O-acyltransferase synthesizes triacylglycerol from diacylglycerol and a fatty acyl-CoA.

Steps
1. NADH + Dihydroxyacetone phosphate + Hydrogen Ion => NAD + Glycerol 3-phosphate; catalyst: Glycerol-3-phosphate dehydrogenase [NAD(+)], cytoplasmic (Gpd1l)
2. Nonadecanoyl-CoA + Glycerol 3-phosphate => Coenzyme A + LPA(19:0/0:0); catalyst: Glycerol-3-phosphate acyltransferase 2, mitochondrial (Gpat2)
3. Transport: LPA(19:0/0:0) [Mitochondrial Outer Membrane] => LPA(19:0/0:0) [Endoplasmic Reticulum Membrane]
4. Anteisopentacosanoyl-CoA + LPA(19:0/0:0) => Coenzyme A + PA(19:0/a-25:0); catalyst: 1-acylglycerol-3-phosphate O-acyltransferase 1
5. Water + PA(19:0/a-25:0) => DG(19:0/a-25:0/0:0) + Phosphate; catalyst: Lipin 2
6. DG(19:0/a-25:0/0:0) + Tridecanoyl-CoA => Coenzyme A + TG(19:0/a-25:0/13:0); catalyst: Diacylglycerol O-acyltransferase (Dgat1)

Linked pathways
Glycolysis via Dihydroxyacetone phosphate

Proteins
Glycerol-3-phosphate dehydrogenase [NAD(+)] (Gpd1l, D3ZAP9); Glycerol-3-phosphate acyltransferase 2, mitochondrial (Gpat2, D3ZI76); 1-acylglycerol-3-phosphate O-acyltransferase 1; Lipin 2; Diacylglycerol O-acyltransferase 1 (Dgat1, Q9ERM3)

Metabolites
Anteisopentacosanoyl-CoA; Coenzyme A; DG(19:0/a-25:0/0:0); Dihydroxyacetone phosphate; Glycerol 3-phosphate; Hydrogen Ion; LPA(19:0/0:0); NAD; NADH; Nonadecanoyl-CoA; PA(19:0/a-25:0); Phosphate; TG(19:0/a-25:0/13:0); Tridecanoyl-CoA; Water